NT5021 (franciscozorrilla/melanie_screen_GEMs): Methionine Metabolism
Organism: an organism or community that the file does not name
15 reactions and 12 genes.
The model file names no subsystems; reactions are grouped by the subsystem or pathway that their identifiers have in BiGG, VMH, KEGG or MetaCyc, so a group may be only a fragment of its pathway.

1. Homoserine O trans acetylase (HSERTA), EC 2.3.1.31
   Acetyl-CoA + L-Homoserine ⇌ Coenzyme A + O Acetyl L homoserine  (cytosol)
   Genes: NZ_AP021898_1_1658 or NZ_AP021898_1_2194

2. O acetylhomoserine  thiol  lyase (AHSERL2), EC 2.5.1.49
   Hydrogen sulfide + O Acetyl L homoserine → Acetate + H+ + L-Homocysteine  (cytosol)
   Genes: NZ_AP021898_1_2194 or NZ_AP021898_1_914

3. Adenosylhomocysteinase (AHCi), EC 3.3.1.1
   S-Adenosyl-L-homocysteine + H2O ⇌ Adenosine + L-Homocysteine  (cytosol)
   Genes: NZ_AP021898_1_1137 or NZ_AP021898_1_886

4. Methionine synthase (METS), EC 2.1.1.13
   5-Methyltetrahydrofolate + L-Homocysteine → H+ + L-Methionine + 5,6,7,8-Tetrahydrofolate  (cytosol)
   Genes: NZ_AP021898_1_2144

5. Methionine adenosyltransferase (METAT), EC 2.5.1.6
   ATP + H2O + L-Methionine → S-Adenosyl-L-methionine + Phosphate + Diphosphate  (cytosol)
   Genes: NZ_AP021898_1_1136

6. Cytosine 5 methyltransferase (CYTOM), EC 2.1.1.37
   S-Adenosyl-L-methionine + Cytosine ⇌ S-Adenosyl-L-homocysteine + H+ + 5-Methylcytosine  (cytosol)

7. Methionine oxidation (spontaneous) (METOX1s)
   Hydrogen peroxide + L-Methionine → H2O + L-Methionine Sulfoxide  (cytosol)
   Genes: none (spontaneous)

8. L-methionine-S-oxide reductase (METSOXR1), EC 1.8.4.14
   L-Methionine Sulfoxide + Reduced thioredoxin → H2O + L-Methionine + Oxidized thioredoxin  (cytosol)
   Genes: NZ_AP021898_1_1012 or NZ_AP021898_1_798

9. Methionine oxidation 2 (spontaneous) (METOX2s)
   Hydrogen peroxide + L-Methionine → H2O + L-methionine-R-sulfoxide  (cytosol)
   Genes: none (spontaneous)

10. L-methionine-R-sulfoxide reductase (METSOXR2), EC 1.8.4.14
   L-methionine-R-sulfoxide + Reduced thioredoxin → H2O + L-Methionine + Oxidized thioredoxin  (cytosol)
   Genes: NZ_AP021898_1_1012 or NZ_AP021898_1_1447 or NZ_AP021898_1_798

11. METS (METS_1), EC 2.1.1.13
   5-Methyltetrahydrofolate + L-Homocysteine → L-Methionine + 5,6,7,8-Tetrahydrofolate  (cytosol)
   Genes: NZ_AP021898_1_2144

12. Homoserine O-succinyltransferase (HSST), EC 2.3.1.46
   L-Homoserine + Succinyl-CoA → Coenzyme A + O-Succinyl-L-homoserine  (cytosol)

13. O-succinylhomoserine lyase (L-cysteine) (SHSL1), EC 2.5.1.48
   L-Cysteine + O-Succinyl-L-homoserine → L-Cystathionine + H+ + Succinate  (cytosol)
   Genes: NZ_AP021898_1_2194

14. Cystathionine b-lyase (CYSTL), EC 4.4.1.8
   L-Cystathionine + H2O → L-Homocysteine + Ammonium + Pyruvate  (cytosol)
   Genes: NZ_AP021898_1_1986 or NZ_AP021898_1_2194 or NZ_AP021898_1_2288

15. O-succinylhomoserine lyase (H2S) (SHSL2r), EC 2.5.1.48
   Hydrogen sulfide + O-Succinyl-L-homoserine → H+ + L-Homocysteine + Succinate  (cytosol)
   Genes: NZ_AP021898_1_2194

Genes: NZ_AP021898_1_1137, NZ_AP021898_1_886, NZ_AP021898_1_2194, NZ_AP021898_1_914, NZ_AP021898_1_1986, NZ_AP021898_1_2288, NZ_AP021898_1_1658, NZ_AP021898_1_1136, NZ_AP021898_1_2144, NZ_AP021898_1_1012, NZ_AP021898_1_798, NZ_AP021898_1_1447